One subsystem of AGORA2 Streptococcus pneumoniae GA41277, a genome-scale metabolic model of Streptococcus pneumoniae GA41277, version 2.01: 14 reactions and 17 genes.

1. N-Acetylneuraminate lyase, EC 4.1.3.3
   N-acetylneuraminate => N-acetyl-D-mannosamine + Pyruvate  (cytosol)
   Genes: SPAR67_RS11665
   Rhea 23299; KEGG R01811; MetaNetX MNXR95296

2. N-Acetyl-D-Mannosamine Kinase, EC 2.7.1.60
   N-acetyl-D-mannosamine + ATP => N-acetyl-D-mannosamine 6-phosphate(2-) + ADP + H+  (cytosol)
   Genes: SPAR67_RS11660 or SPAR67_RS14275
   Rhea 25256; KEGG R02705; MetaNetX MNXR95805

3. N-acetylmannosamine 6-phosphate epimerase, EC 5.1.3.9
   N-acetyl-D-mannosamine 6-phosphate(2-) <=> N-acetyl-D-glucosamine 6-phosphate(2-)  (cytosol)
   Genes: SPAR67_RS11705 or SPAR67_RS09845
   MetaNetX MNXR81674

4. N-Acetylglucosamine-6-Phosphate Deacetylase, EC 3.5.1.25
   N-acetyl-D-glucosamine 6-phosphate(2-) + H2O => Acetate + D-Glucosamine 6-phosphate  (cytosol)
   Genes: SPAR67_RS13740
   Rhea 22939; KEGG R02059; MetaNetX MNXR95528

5. Glucosamine-6-Phosphate Deaminase, EC 3.5.99.6
   D-Glucosamine 6-phosphate + H2O => D-Fructose 6-phosphate + Ammonium  (cytosol)
   Genes: SPAR67_RS10195
   Rhea 12175; KEGG R00765; MetaNetX MNXR99905

6. Glutamine-Fructose-6-Phosphate Transaminase, EC 2.6.1.16
   D-Fructose 6-phosphate + L-glutamine => D-Glucosamine 6-phosphate + L-glutamate  (cytosol)
   Genes: 760808.3.274.peg
   MetaNetX MNXR100107

7. UDP-N-acetyl-D-glucosamine 2-epimerase (Hydrolysis), EC 3.2.1.183, 5.1.3.14, 5.1.3.7
   H2O + UDP-N-acetyl-alpha-D-glucosamine(2-) <=> N-acetyl-D-mannosamine + H+ + UDP  (cytosol)
   Genes: SPAR67_RS05565
   KEGG R00414; MetaNetX MNXR105025

8. Hexosaminidase, EC 3.2.1.52
   N,N-diacetylchitobiose + H2O <=> 2 N-acetyl-D-glucosamine  (cytosol)
   Genes: SPAR67_RS04285
   MetaNetX MNXR5635

9. CMP Sialic Acid Synthase, EC 2.7.7.43
   N-acetylneuraminate + CTP => CMP-N-acetyl-beta-neuraminate(2-) + Diphosphate  (cytosol)
   Genes: SPAR67_RS10355
   MetaNetX MNXR68555

10. UDP-N-Acetylglucosamine Diphosphorylase, EC 2.7.7.23
   N-Acetyl-D-glucosamine 1-phosphate + H+ + UTP => Diphosphate + UDP-N-acetyl-alpha-D-glucosamine(2-)  (cytosol)
   Genes: 760808.3.967_5_4.peg
   MetaNetX MNXR105033

11. UDP-N-acetylglucosamine 2-epimerase, EC 5.1.3.14
   UDP-N-acetyl-alpha-D-glucosamine(2-) <=> UDP-N-acetyl-D-mannosamine  (cytosol)
   Genes: SPAR67_RS05565
   MetaNetX MNXR55976

12. beta-1,4-N-acetylmannosaminyltransferase, EC 2.4.1.187
   UDP-N-acetyl-D-mannosamine + Undecaprenyl diphospho N-acetyl-glucosamine <=> N-Acetyl-beta-D-mannosaminyl-1,4-N-acetyl-D- glucosaminyldiphosphoundecaprenol + H+ + UDP  (cytosol)
   Genes: SPAR67_RS05540
   MetaNetX MNXR71097

13. UDP-N-Acetylglucosamine 4-Epimerase, EC 5.1.3.7
   UDP-N-acetyl-alpha-D-glucosamine(2-) <=> UDP-N-acetyl-D-galactosamine(2-)  (cytosol)
   Genes: SPAR67_RS12655 or SPAR67_RS12470
   MetaNetX MNXR55978

14. UDP-N-acetylglucosamine 1-carboxyvinyltransferase (EC 2.5.1.7)
   Phosphoenolpyruvate + UDP-N-acetyl-alpha-D-glucosamine(2-) <=> phosphate + UDP-N-acetyl-3-O-(1-carboxyvinyl)-D-glucosamine  (cytosol)
   Genes: SPAR67_RS13215 or SPAR67_RS08835
   MetaNetX MNXR55980

Genes: SPAR67_RS11665, SPAR67_RS13740, SPAR67_RS04285, SPAR67_RS11705, SPAR67_RS09845, SPAR67_RS11660, SPAR67_RS14275, SPAR67_RS10355, SPAR67_RS10195, 760808.3.274.peg, SPAR67_RS05540, SPAR67_RS05565, SPAR67_RS12655, SPAR67_RS12470, SPAR67_RS13215, SPAR67_RS08835, 760808.3.967_5_4.peg

Subsystem: Aminosugar metabolism